One subsystem of 568814.3 (emmamglass/PATHGENN), a genome-scale metabolic model of Streptococcus suis BM407: 5 reactions and 5 genes.
The model file names no subsystems; reactions are grouped by the subsystem or pathway that their identifiers have in BiGG, VMH, KEGG or MetaCyc, so a group may be only a fragment of its pathway.
The model names genes by KEGG entries, such as ssb:SSUBM407_0302. These are probably homologs, not this organism's own genes.

1. Fructose-Bisphosphate Aldolase, Putative, EC 4.1.2.13
   Glyceraldehyde3-phosphate + Glycerone-phosphate <=> D-fructose-1,6-bisphosphate  (cytosol)
   Genes: ssb:SSUBM407_0302

2. Phosphofructokinase, EC 2.7.1.11
   ATP + D-fructose-6-phosphate <=> ADP + H+ + D-fructose-1,6-bisphosphate  (cytosol)
   Genes: ssb:SSUBM407_1320

3. (2S)-Lactyl-2-Diphospho-5'-Guanosine:7,8-Didemethyl-8-Hydroxy-5-Deazariboflavin Lactylphosphotransferase, EC 2.7.8.28
   7,8-didemethyl-8-hydroxy-5-deazariboflavin + lactyl-(2)-diphospho-(5')-guanosine => 10-[(2S,3S,4R)-5-{[(1S)-1-carboxylatoethyl phosphonato]oxy}-2,3,4-trihydroxypentyl]-8-hydroxy- 2,4-dioxo-2H,3H,4H,10H-pyrimido[4,5-b]quinolin-3-ide + H+ + GMP  (cytosol)
   Genes: mla:Mlab_0152

4. 5,10-methylenetetrahydromethanopterin:glycine hydroxymethyltransferase, EC 2.1.2.-, 2.1.2.1
   H4MPT + L-Serine <=> 5,10-Methylenetetrahydromethanopterin + H2O + Glycine  (cytosol)
   Genes: ssb:SSUBM407_1041

5. rxn07849, EC 1.2.99.5
   Formylmethanofuran + H2O <=> Methanofuran + Formate  (cytosol)
   Genes: mhi:Mhar_0798

Genes: ssb:SSUBM407_0302, ssb:SSUBM407_1320, mla:Mlab_0152, ssb:SSUBM407_1041, mhi:Mhar_0798

Subsystem: Methane metabolism